Pathway: Glycolysis / Gluconeogenesis - Campylobacter sp. VBCF_01 NA2
KEGG pathway camv00010
Organism: Campylobacter sp. VBCF_01 NA2 (Prokaryotes > Bacteria > Campylobacterota > Campylobacter)
Derived from the reference map by orthology, which does not show that the pathway is active here.
Only part of this genome's gene assignments is listed here.
Class: Metabolism > Carbohydrate metabolism

Reactions
Phosphoenolpyruvate => Pyruvate. ATP + Pyruvate <=> ADP + Phosphoenolpyruvate (R00200, EC 2.7.1.40). Catalysed by pyruvate kinase: pyk (PF027_03995).
